# Biosynthesis of secondary metabolites - Lactiplantibacillus plantarum 16 (part 1 of 2)
KEGG pathway lpz01110
Organism: Lactiplantibacillus plantarum 16 (Prokaryotes > Bacteria > Bacilli > Lactiplantibacillus)
Projected from a reference pathway through KEGG orthologs, so not all of it need apply to this organism.
Class: Pathway map

[Histidine biosynthesis, PRPP => histidine (module M00026, complete in this genome)]
1. 5-Phospho-alpha-D-ribose 1-diphosphate <=> 1-(5-Phospho-D-ribosyl)-ATP. 1-(5-Phospho-D-ribosyl)-ATP + Diphosphate <=> ATP + 5-Phospho-alpha-D-ribose 1-diphosphate (R01071, EC 2.4.2.17). Catalysed by ATP phosphoribosyltransferase: Lp16_2032; ATP phosphoribosyltransferase regulatory subunit: Lp16_2033.
2. 1-(5-Phospho-D-ribosyl)-ATP <=> Phosphoribosyl-AMP. 1-(5-Phospho-D-ribosyl)-ATP + H2O <=> Phosphoribosyl-AMP + Diphosphate (R04035, EC 3.6.1.31). Catalysed by phosphoribosyl-ATP pyrophosphohydrolase: Lp16_2025.
3. Phosphoribosyl-AMP <=> 5-(5-Phospho-D-ribosylaminoformimino)-1-(5-phosphoribosyl)-imidazole-4-carboxamide. Phosphoribosyl-AMP + H2O <=> 5-(5-Phospho-D-ribosylaminoformimino)-1-(5-phosphoribosyl)-imidazole-4-carboxamide (R04037, EC 3.5.4.19). Catalysed by phosphoribosyl-AMP cyclohydrolase: Lp16_2026.
4. 5-(5-Phospho-D-ribosylaminoformimino)-1-(5-phosphoribosyl)-imidazole-4-carboxamide <=> N-(5'-Phospho-D-1'-ribulosylformimino)-5-amino-1-(5''-phospho-D-ribosyl)-4-imidazolecarboxamide (R04640, EC 5.3.1.16). Catalysed by phosphoribosylformimino-5-aminoimidazole carboxamide ribotide isomerase: Lp16_2028.
5. N-(5'-Phospho-D-1'-ribulosylformimino)-5-amino-1-(5''-phospho-D-ribosyl)-4-imidazolecarboxamide <=> D-erythro-1-(Imidazol-4-yl)glycerol 3-phosphate. N-(5'-Phospho-D-1'-ribulosylformimino)-5-amino-1-(5''-phospho-D-ribosyl)-4-imidazolecarboxamide + L-Glutamine <=> D-erythro-1-(Imidazol-4-yl)glycerol 3-phosphate + 1-(5'-Phosphoribosyl)-5-amino-4-imidazolecarboxamide + L-Glutamate (R04558, EC 4.3.2.10). Catalysed by imidazole glycerol-phosphate synthase subunit HisF: Lp16_2027; imidazole glycerol-phosphate synthase subunit HisH: Lp16_2029.
6. D-erythro-1-(Imidazol-4-yl)glycerol 3-phosphate <=> 3-(Imidazol-4-yl)-2-oxopropyl phosphate. D-erythro-1-(Imidazol-4-yl)glycerol 3-phosphate <=> 3-(Imidazol-4-yl)-2-oxopropyl phosphate + H2O (R03457, EC 4.2.1.19). Catalysed by imidazoleglycerol-phosphate dehydratase: Lp16_2030.
7. 3-(Imidazol-4-yl)-2-oxopropyl phosphate <=> L-Histidinol phosphate. L-Histidinol phosphate + 2-Oxoglutarate <=> 3-(Imidazol-4-yl)-2-oxopropyl phosphate + L-Glutamate (R03243, EC 2.6.1.9). Catalysed by histidinol-phosphate aminotransferase: Lp16_2024.
8. L-Histidinol phosphate <=> L-Histidinol. L-Histidinol phosphate + H2O <=> L-Histidinol + Orthophosphate (R03013, EC 3.1.3.15). Catalysed by histidinol-phosphatase (PHP family): Lp16_2034.
9. L-Histidinol <=> L-Histidinal. L-Histidinol + NAD+ <=> L-Histidinal + NADH + H+ (R03012, EC 1.1.1.23). Catalysed by histidinol dehydrogenase: Lp16_2031.
10. L-Histidinal <=> L-Histidine. L-Histidinal + H2O + NAD+ <=> L-Histidine + NADH + H+ (R01163, EC 1.1.1.23). Catalysed by histidinol dehydrogenase: Lp16_2031.

[Riboflavin biosynthesis, plants and bacteria, GTP => riboflavin/FMN/FAD (module M00125, complete in this genome)]
1. GTP <=> 2,5-Diamino-6-(5-phospho-D-ribosylamino)pyrimidin-4(3H)-one. GTP + 4 H2O <=> Formate + 2,5-Diamino-6-(5-phospho-D-ribosylamino)pyrimidin-4(3H)-one + 2 Orthophosphate (R00425, EC 3.5.4.25). Catalysed by 3,4-dihydroxy 2-butanone 4-phosphate synthase / GTP cyclohydrolase II: Lp16_1103.
2. 2,5-Diamino-6-(5-phospho-D-ribosylamino)pyrimidin-4(3H)-one <=> 5-Amino-6-(5'-phosphoribosylamino)uracil. 2,5-Diamino-6-(5-phospho-D-ribosylamino)pyrimidin-4(3H)-one + H2O <=> 5-Amino-6-(5'-phosphoribosylamino)uracil + Ammonia (R03459, EC 3.5.4.26). Catalysed by diaminohydroxyphosphoribosylaminopyrimidine deaminase / 5-amino-6-(5-phosphoribosylamino)uracil reductase: Lp16_1101.
3. 5-Amino-6-(5'-phosphoribosylamino)uracil <=> 5-Amino-6-(5'-phospho-D-ribitylamino)uracil. 5-Amino-6-(5'-phospho-D-ribitylamino)uracil + NADP+ <=> 5-Amino-6-(5'-phosphoribosylamino)uracil + NADPH + H+ (R03458, EC 1.1.1.193). Catalysed by diaminohydroxyphosphoribosylaminopyrimidine deaminase / 5-amino-6-(5-phosphoribosylamino)uracil reductase: Lp16_1101.
4. 5-Amino-6-(5'-phospho-D-ribitylamino)uracil <=> 5-Amino-6-(1-D-ribitylamino)uracil. 5-Amino-6-(5'-phospho-D-ribitylamino)uracil + H2O <=> 5-Amino-6-(1-D-ribitylamino)uracil + Orthophosphate (R07280, EC 3.1.3.104). Catalysed by FMN hydrolase / 5-amino-6-(5-phospho-D-ribitylamino)uracil phosphatase: Lp16_2295; 5-amino-6-(5-phospho-D-ribitylamino)uracil phosphatase: Lp16_1326.
5. New starting compound: D-Ribulose 5-phosphate <=> L-3,4-Dihydroxybutan-2-one 4-phosphate. D-Ribulose 5-phosphate <=> L-3,4-Dihydroxybutan-2-one 4-phosphate + Formate (R07281, EC 4.1.99.12). Catalysed by 3,4-dihydroxy 2-butanone 4-phosphate synthase / GTP cyclohydrolase II: Lp16_1103.
6. 5-Amino-6-(1-D-ribitylamino)uracil + L-3,4-Dihydroxybutan-2-one 4-phosphate <=> 6,7-Dimethyl-8-(D-ribityl)lumazine. 5-Amino-6-(1-D-ribitylamino)uracil + L-3,4-Dihydroxybutan-2-one 4-phosphate <=> 6,7-Dimethyl-8-(D-ribityl)lumazine + 2 H2O + Orthophosphate (R04457, EC 2.5.1.78). Catalysed by 6,7-dimethyl-8-ribityllumazine synthase: Lp16_1104.
7. 6,7-Dimethyl-8-(D-ribityl)lumazine <=> Riboflavin. 2 6,7-Dimethyl-8-(D-ribityl)lumazine <=> Riboflavin + 5-Amino-6-(1-D-ribitylamino)uracil (R00066, EC 2.5.1.9). Catalysed by riboflavin synthase: Lp16_1102.
8. Riboflavin <=> FMN. ATP + Riboflavin <=> ADP + FMN (R00549, EC 2.7.1.26). Catalysed by riboflavin kinase / FMN adenylyltransferase: Lp16_0676, Lp16_1576.
9. FMN <=> FAD. ATP + FMN <=> Diphosphate + FAD (R00161, EC 2.7.7.2). Catalysed by riboflavin kinase / FMN adenylyltransferase: Lp16_0676, Lp16_1576.

[Tryptophan biosynthesis, chorismate => tryptophan (module M00023, complete in this genome)]
1. Chorismate <=> Anthranilate. Chorismate + Ammonia <=> Anthranilate + Pyruvate + H2O (R00985, EC 4.1.3.27). Catalysed by anthranilate synthase component I: Lp16_1264; anthranilate synthase component II: Lp16_1265. Alternatively: Chorismate + L-Glutamine <=> Anthranilate + Pyruvate + L-Glutamate (R00986, EC 4.1.3.27). Catalysed by anthranilate synthase component I: Lp16_1264; anthranilate synthase component II: Lp16_1265.
2. Anthranilate <=> N-(5-Phospho-D-ribosyl)anthranilate. N-(5-Phospho-D-ribosyl)anthranilate + Diphosphate <=> Anthranilate + 5-Phospho-alpha-D-ribose 1-diphosphate (R01073, EC 2.4.2.18). Catalysed by anthranilate phosphoribosyltransferase: Lp16_1266.
3. N-(5-Phospho-D-ribosyl)anthranilate <=> 1-(2-Carboxyphenylamino)-1-deoxy-D-ribulose 5-phosphate (R03509, EC 5.3.1.24). Catalysed by phosphoribosylanthranilate isomerase: Lp16_1268.
4. 1-(2-Carboxyphenylamino)-1-deoxy-D-ribulose 5-phosphate <=> Indoleglycerol phosphate. 1-(2-Carboxyphenylamino)-1-deoxy-D-ribulose 5-phosphate <=> Indoleglycerol phosphate + CO2 + H2O (R03508, EC 4.1.1.48). Catalysed by indole-3-glycerol phosphate synthase: Lp16_1267.
5. Indoleglycerol phosphate <=> L-Tryptophan. L-Serine + Indoleglycerol phosphate <=> L-Tryptophan + D-Glyceraldehyde 3-phosphate + H2O (R02722, EC 4.2.1.20). Catalysed by tryptophan synthase alpha chain: Lp16_1270; tryptophan synthase beta chain: Lp16_1269.

[Threonine biosynthesis, aspartate => homoserine => threonine (module M00018, complete in this genome)]
1. L-Aspartate <=> 4-Phospho-L-aspartate. ATP + L-Aspartate <=> ADP + 4-Phospho-L-aspartate (R00480, EC 2.7.2.4). Catalysed by aspartate kinase: Lp16_0796, Lp16_1814.
2. 4-Phospho-L-aspartate <=> L-Aspartate 4-semialdehyde. L-Aspartate 4-semialdehyde + Orthophosphate + NADP+ <=> 4-Phospho-L-aspartate + NADPH + H+ (R02291, EC 1.2.1.11). Catalysed by aspartate-semialdehyde dehydrogenase: Lp16_2041.
3. L-Aspartate 4-semialdehyde <=> L-Homoserine. L-Homoserine + NAD+ <=> L-Aspartate 4-semialdehyde + NADH + H+ (R01773, EC 1.1.1.3). Catalysed by homoserine dehydrogenase: Lp16_0500, Lp16_2014. Alternatively: L-Homoserine + NADP+ <=> L-Aspartate 4-semialdehyde + NADPH + H+ (R01775, EC 1.1.1.3). Catalysed by homoserine dehydrogenase: Lp16_0500, Lp16_2014.
4. L-Homoserine <=> O-Phospho-L-homoserine. ATP + L-Homoserine <=> ADP + O-Phospho-L-homoserine (R01771, EC 2.7.1.39). Catalysed by homoserine kinase: Lp16_0501.
5. O-Phospho-L-homoserine <=> L-Threonine. O-Phospho-L-homoserine + H2O <=> L-Threonine + Orthophosphate (R01466, EC 4.2.3.1). Catalysed by threonine synthase: Lp16_2174.

[dTDP-L-Rha biosynthesis, Glc-1P => dTDP-L-Rha (module M00793, complete in this genome)]
1. D-Glucose 1-phosphate <=> dTDP-glucose. dTTP + D-Glucose 1-phosphate <=> Diphosphate + dTDP-glucose (R02328, EC 2.7.7.24). Catalysed by glucose-1-phosphate thymidylyltransferase: Lp16_H002.
2. dTDP-glucose <=> dTDP-4-oxo-6-deoxy-D-glucose. dTDP-glucose <=> dTDP-4-oxo-6-deoxy-D-glucose + H2O (R06513, EC 4.2.1.46). Catalysed by dTDP-glucose 4,6-dehydratase: Lp16_H004.
3. dTDP-4-oxo-6-deoxy-D-glucose <=> dTDP-4-dehydro-beta-L-rhamnose (R06514, EC 5.1.3.13). Catalysed by dTDP-4-dehydrorhamnose 3,5-epimerase: Lp16_H003.
4. dTDP-4-dehydro-beta-L-rhamnose <=> dTDP-L-rhamnose. dTDP-L-rhamnose + NADP+ <=> dTDP-4-dehydro-beta-L-rhamnose + NADPH + H+ (R02777, EC 1.1.1.133). Catalysed by dTDP-4-dehydrorhamnose reductase: Lp16_H005.

[C10-C20 isoprenoid biosynthesis, bacteria (module M00364, complete in this genome)]
1. Dimethylallyl diphosphate + Isopentenyl diphosphate <=> Geranyl diphosphate. Dimethylallyl diphosphate + Isopentenyl diphosphate <=> Diphosphate + Geranyl diphosphate (R01658, EC 2.5.1.1). Catalysed by geranylgeranyl diphosphate synthase, type II: Lp16_1222.
2. Geranyl diphosphate + Isopentenyl diphosphate <=> trans,trans-Farnesyl diphosphate. Geranyl diphosphate + Isopentenyl diphosphate <=> Diphosphate + trans,trans-Farnesyl diphosphate (R02003, EC 2.5.1.10). Catalysed by geranylgeranyl diphosphate synthase, type II: Lp16_1222.
3. trans,trans-Farnesyl diphosphate + Isopentenyl diphosphate <=> Geranylgeranyl diphosphate. trans,trans-Farnesyl diphosphate + Isopentenyl diphosphate <=> Diphosphate + Geranylgeranyl diphosphate (R02061, EC 2.5.1.29). Catalysed by geranylgeranyl diphosphate synthase, type II: Lp16_1222.

[Cysteine biosynthesis, serine => cysteine (module M00021, complete in this genome)]
1. L-Serine <=> O-Acetyl-L-serine. L-Serine + Acetyl-CoA <=> O-Acetyl-L-serine + CoA (R00586, EC 2.3.1.30). Catalysed by serine O-acetyltransferase: Lp16_0224.
2. O-Acetyl-L-serine + Hydrogen sulfide <=> L-Cysteine. O-Acetyl-L-serine + Hydrogen sulfide <=> L-Cysteine + Acetate (R00897, EC 2.5.1.47). Catalysed by cysteine synthase: Lp16_0226.

[Lysine biosynthesis, DAP aminotransferase pathway, aspartate => lysine (module M00527, partly present)]
1. L-Aspartate <=> 4-Phospho-L-aspartate. Reaction R00480 (Lp16_0796, Lp16_1814), as in step 1 of module M00018.
2. 4-Phospho-L-aspartate <=> L-Aspartate 4-semialdehyde. Reaction R02291 (Lp16_2041), as in step 2 of module M00018.
3. L-Aspartate 4-semialdehyde <=> (2S,4S)-4-Hydroxy-2,3,4,5-tetrahydrodipicolinate. L-Aspartate 4-semialdehyde + Pyruvate <=> (2S,4S)-4-Hydroxy-2,3,4,5-tetrahydrodipicolinate + H2O (R10147, EC 4.3.3.7). Catalysed by 4-hydroxy-tetrahydrodipicolinate synthase: Lp16_1656, Lp16_2113.
4. (2S,4S)-4-Hydroxy-2,3,4,5-tetrahydrodipicolinate <=> 2,3,4,5-Tetrahydrodipicolinate. 2,3,4,5-Tetrahydrodipicolinate + NAD+ + H2O <=> (2S,4S)-4-Hydroxy-2,3,4,5-tetrahydrodipicolinate + NADH + H+ (R04198, EC 1.17.1.8). Catalysed by 4-hydroxy-tetrahydrodipicolinate reductase: Lp16_1450. Alternatively: 2,3,4,5-Tetrahydrodipicolinate + NADP+ + H2O <=> (2S,4S)-4-Hydroxy-2,3,4,5-tetrahydrodipicolinate + NADPH + H+ (R04199, EC 1.17.1.8). Catalysed by 4-hydroxy-tetrahydrodipicolinate reductase: Lp16_1450.
5. 2,3,4,5-Tetrahydrodipicolinate <=> LL-2,6-Diaminoheptanedioate. Reaction R07613. No gene is listed for this step.
6. LL-2,6-Diaminoheptanedioate <=> meso-2,6-Diaminoheptanedioate (R02735, EC 5.1.1.7). Catalysed by diaminopimelate epimerase: Lp16_1708.
7. meso-2,6-Diaminoheptanedioate <=> L-Lysine. meso-2,6-Diaminoheptanedioate <=> L-Lysine + CO2 (R00451, EC 4.1.1.20). Catalysed by diaminopimelate decarboxylase: Lp16_1319.

[Shikimate pathway, phosphoenolpyruvate + erythrose-4P => chorismate (module M00022, partly present)]
1. Phosphoenolpyruvate + D-Erythrose 4-phosphate <=> 2-Dehydro-3-deoxy-D-arabino-heptonate 7-phosphate. Phosphoenolpyruvate + D-Erythrose 4-phosphate + H2O <=> 2-Dehydro-3-deoxy-D-arabino-heptonate 7-phosphate + Orthophosphate (R01826, EC 2.5.1.54). Catalysed by 3-deoxy-7-phosphoheptulonate synthase: Lp16_0873.
2. 2-Dehydro-3-deoxy-D-arabino-heptonate 7-phosphate <=> 3-Dehydroquinate. 2-Dehydro-3-deoxy-D-arabino-heptonate 7-phosphate <=> 3-Dehydroquinate + Orthophosphate (R03083, EC 4.2.3.4). Catalysed by 3-dehydroquinate synthase: Lp16_0874.
3. 3-Dehydroquinate <=> 3-Dehydroshikimate. 3-Dehydroquinate <=> 3-Dehydroshikimate + H2O (R03084, EC 4.2.1.10). Catalysed by 3-dehydroquinate dehydratase I: Lp16_2208, Lp16_2736.
4. 3-Dehydroshikimate <=> Shikimate. Reaction R02413. No gene is listed for this step.
5. Shikimate <=> Shikimate 3-phosphate. ATP + Shikimate <=> ADP + Shikimate 3-phosphate (R02412, EC 2.7.1.71). Catalysed by shikimate kinase: Lp16_1578.
6. Shikimate 3-phosphate <=> 5-O-(1-Carboxyvinyl)-3-phosphoshikimate. Phosphoenolpyruvate + Shikimate 3-phosphate <=> Orthophosphate + 5-O-(1-Carboxyvinyl)-3-phosphoshikimate (R03460, EC 2.5.1.19). Catalysed by 3-phosphoshikimate 1-carboxyvinyltransferase: Lp16_1580.
7. 5-O-(1-Carboxyvinyl)-3-phosphoshikimate <=> Chorismate. 5-O-(1-Carboxyvinyl)-3-phosphoshikimate <=> Chorismate + Orthophosphate (R01714, EC 4.2.3.5). Catalysed by chorismate synthase: Lp16_1582.

[C5 isoprenoid biosynthesis, mevalonate pathway (module M00095, partly present)]
1. Acetyl-CoA <=> Acetoacetyl-CoA. Reaction R00238. No gene is listed for this step.
2. Acetoacetyl-CoA + Acetyl-CoA <=> (S)-3-Hydroxy-3-methylglutaryl-CoA. (S)-3-Hydroxy-3-methylglutaryl-CoA + CoA <=> Acetyl-CoA + H2O + Acetoacetyl-CoA (R01978, EC 2.3.3.10). Catalysed by hydroxymethylglutaryl-CoA synthase: Lp16_1608.
3. (S)-3-Hydroxy-3-methylglutaryl-CoA <=> (R)-Mevalonate. Reaction R02082. No gene is listed for this step.
4. (R)-Mevalonate <=> (R)-5-Phosphomevalonate. ATP + (R)-Mevalonate <=> ADP + (R)-5-Phosphomevalonate (R02245, EC 2.7.1.36). Catalysed by mevalonate kinase: Lp16_1335.
5. (R)-5-Phosphomevalonate <=> (R)-5-Diphosphomevalonate. ATP + (R)-5-Phosphomevalonate <=> ADP + (R)-5-Diphosphomevalonate (R03245, EC 2.7.4.2). Catalysed by phosphomevalonate kinase: Lp16_1333.
6. (R)-5-Diphosphomevalonate <=> Isopentenyl diphosphate. ATP + (R)-5-Diphosphomevalonate <=> ADP + Orthophosphate + Isopentenyl diphosphate + CO2 (R01121, EC 4.1.1.33). Catalysed by diphosphomevalonate decarboxylase: Lp16_1334.
7. Isopentenyl diphosphate <=> Dimethylallyl diphosphate (R01123, EC 5.3.3.2). Catalysed by isopentenyl-diphosphate Delta-isomerase: Lp16_1332.

[Ornithine-ammonia cycle (module M00978, partly present)]
1. Ammonia <=> L-Glutamine. ATP + L-Glutamate + Ammonia <=> ADP + Orthophosphate + L-Glutamine (R00253, EC 6.3.1.2). Catalysed by glutamine synthetase: Lp16_1201.
2. L-Glutamine <=> Carbamoyl phosphate. 2 ATP + L-Glutamine + HCO3- + H2O <=> 2 ADP + Orthophosphate + L-Glutamate + Carbamoyl phosphate (R00575, EC 6.3.5.5). Catalysed by carbamoyl-phosphate synthase large subunit: Lp16_0457, Lp16_1376, Lp16_2125; carbamoyl-phosphate synthase small subunit: Lp16_0458, Lp16_1375, Lp16_2126.
3. Carbamoyl phosphate <=> L-Citrulline. Carbamoyl phosphate + L-Ornithine <=> Orthophosphate + L-Citrulline (R01398, EC 2.1.3.3). Catalysed by ornithine carbamoyltransferase: Lp16_0463.
4. L-Citrulline <=> N-(L-Arginino)succinate. ATP + L-Citrulline + L-Aspartate <=> AMP + Diphosphate + N-(L-Arginino)succinate (R01954, EC 6.3.4.5). Catalysed by argininosuccinate synthase: Lp16_0613.
5. N-(L-Arginino)succinate <=> L-Arginine. N-(L-Arginino)succinate <=> Fumarate + L-Arginine (R01086, EC 4.3.2.1). Catalysed by argininosuccinate lyase: Lp16_0614.
6. L-Arginine <=> CO2 + Ammonia. Reaction R13308. No gene is listed for this step.

[Trehalose biosynthesis, D-glucose-1P => trehalose (module M00565, partly present)]
1. D-Glucose 1-phosphate <=> ADP-glucose. ATP + D-Glucose 1-phosphate <=> Diphosphate + ADP-glucose (R00948, EC 2.7.7.27). Catalysed by glucose-1-phosphate adenylyltransferase: Lp16_0019, Lp16_0020.
2. ADP-glucose <=> Amylose. ADP-glucose + Amylose <=> ADP + Amylose (R02421, EC 2.4.1.21). Catalysed by starch synthase: Lp16_0021.
3. Amylose <=> Starch (R02110, EC 2.4.1.18). Catalysed by 1,4-alpha-glucan branching enzyme: Lp16_0018.
4. Starch <=> Maltodextrin. Reaction R11261. No gene is listed for this step.
5. Maltodextrin <=> 1-alpha-D-[(1->4)-alpha-D-Glucosyl](n-1)-alpha-D-glucopyranoside. Reaction R01824. No gene is listed for this step.
6. 1-alpha-D-[(1->4)-alpha-D-Glucosyl](n-1)-alpha-D-glucopyranoside <=> alpha,alpha-Trehalose. Reaction R11256. No gene is listed for this step.

[Further reactions]
  trans,trans-Farnesyl diphosphate <=> Presqualene diphosphate. 2 trans,trans-Farnesyl diphosphate <=> Diphosphate + Presqualene diphosphate (R00702, EC 2.5.1.96). Catalysed by 4,4'-diapophytoene synthase: Lp16_2569.
  15-cis-Phytoene <=> all-trans-Phytofluene. 15-cis-Phytoene + Acceptor <=> all-trans-Phytofluene + Reduced acceptor (R09692, EC 1.3.99.28, 1.3.99.29, 1.3.99.31). Catalysed by phytoene desaturase: Lp16_2568.
  all-trans-Phytofluene <=> all-trans-zeta-Carotene. all-trans-Phytofluene + Acceptor <=> all-trans-zeta-Carotene + Reduced acceptor (R04787, EC 1.3.99.28, 1.3.99.29, 1.3.99.31). Catalysed by phytoene desaturase: Lp16_2568.
  all-trans-zeta-Carotene <=> all-trans-Neurosporene. all-trans-zeta-Carotene + Reduced acceptor + Oxygen <=> all-trans-Neurosporene + 2 H2O + Acceptor (R04798, EC 1.3.99.26, 1.3.99.28, 1.3.99.31). Catalysed by phytoene desaturase: Lp16_2568.
  all-trans-Neurosporene <=> Lycopene. all-trans-Neurosporene + Reduced acceptor + Oxygen <=> Lycopene + Acceptor + 2 H2O (R04800, EC 1.3.99.26, 1.3.99.31). Catalysed by phytoene desaturase: Lp16_2568.
  (S)-3-Hydroxy-3-methylglutaryl-CoA <=> (R)-Mevalonate. (R)-Mevalonate + CoA + 2 NAD+ <=> (S)-3-Hydroxy-3-methylglutaryl-CoA + 2 NADH + 2 H+ (R02081, EC 1.1.1.88). Catalysed by hydroxymethylglutaryl-CoA reductase: Lp16_0401.
  Pyruvate <=> (S)-2-Acetolactate. (S)-2-Acetolactate + CO2 <=> 2 Pyruvate (R00226, EC 2.2.1.6). Catalysed by acetolactate synthase I/II/III large subunit: Lp16_0815.
  3-Methyl-2-oxobutanoic acid <=> L-Valine. L-Valine + 2-Oxoglutarate <=> 3-Methyl-2-oxobutanoic acid + L-Glutamate (R01214, EC 2.6.1.42). Catalysed by branched-chain amino acid aminotransferase: Lp16_1878.
  2-Oxobutanoate <=> (S)-2-Aceto-2-hydroxybutanoate. Pyruvate + 2-Oxobutanoate <=> (S)-2-Aceto-2-hydroxybutanoate + CO2 (R08648, EC 2.2.1.6). Catalysed by acetolactate synthase I/II/III large subunit: Lp16_0815.
  (S)-3-Methyl-2-oxopentanoic acid <=> L-Isoleucine. L-Isoleucine + 2-Oxoglutarate <=> (S)-3-Methyl-2-oxopentanoic acid + L-Glutamate (R02199, EC 2.6.1.42). Catalysed by branched-chain amino acid aminotransferase: Lp16_1878.
  Protoporphyrin <=> Heme. Protoporphyrin + Fe2+ <=> Heme + 2 H+ (R00310, EC 4.98.1.1). Catalysed by protoporphyrin/coproporphyrin ferrochelatase: Lp16_1000.
  2-Phosphoglycolate <=> Glycolate. 2-Phosphoglycolate + H2O <=> Glycolate + Orthophosphate (R01334, EC 3.1.3.18). Catalysed by phosphoglycolate phosphatase: Lp16_1505.
  Glycolate + Oxygen <=> Glyoxylate + Hydrogen peroxide (R00475, EC 1.1.3.15). Catalysed by glycolate dehydrogenase FAD-linked subunit: Lp16_0257.
  Hydrogen peroxide <=> Oxygen. 2 Hydrogen peroxide <=> Oxygen + 2 H2O (R00009, EC 1.11.1.6). Catalysed by catalase: Lp16_2793.
  Glyoxylate + L-Glutamate <=> 2-Oxoglutarate + Glycine. Glycine + 2-Oxoglutarate <=> Glyoxylate + L-Glutamate (R00372, EC 2.6.1.-). Catalysed by 2-aminoadipate transaminase: Lp16_2524.
  Glycine <=> L-Serine. 5,10-Methylenetetrahydrofolate + Glycine + H2O <=> Tetrahydrofolate + L-Serine (R00945, EC 2.1.2.1). Catalysed by glycine hydroxymethyltransferase: Lp16_1868.
  Glycine <=> Ammonia. Glycine + Tetrahydrofolate + NAD+ <=> 5,10-Methylenetetrahydrofolate + Ammonia + CO2 + NADH + H+ (R01221, EC 1.4.1.27). Catalysed by dihydrolipoyl dehydrogenase: Lp16_1680; glycine cleavage system H protein: Lp16_0270, Lp16_1851.
  1,4-Dihydroxy-2-naphthoate + all-trans-Polyprenyl diphosphate <=> Demethylmenaquinol. all-trans-Polyprenyl diphosphate + 1,4-Dihydroxy-2-naphthoate <=> Demethylmenaquinol + Diphosphate + CO2 (R10757, EC 2.5.1.74). Catalysed by 1,4-dihydroxy-2-naphthoate polyprenyltransferase: Lp16_0910, Lp16_1171, Lp16_1320.
  Demethylmenaquinol <=> Menaquinol. Demethylmenaquinol + S-Adenosyl-L-methionine <=> Menaquinol + S-Adenosyl-L-homocysteine (R09736, EC 2.1.1.163). Catalysed by demethylmenaquinone methyltransferase / 2-methoxy-6-polyprenyl-1,4-benzoquinol methylase: Lp16_2687.
  2-Methoxy-6-all-trans-polyprenyl-1,4-benzoquinol <=> 5-Methoxy-2-methyl-3-(all-trans-polyprenyl)benzene-1,4-diol. S-Adenosyl-L-methionine + 2-Methoxy-6-all-trans-polyprenyl-1,4-benzoquinol <=> S-Adenosyl-L-homocysteine + 5-Methoxy-2-methyl-3-(all-trans-polyprenyl)benzene-1,4-diol (R09737, EC 2.1.1.201). Catalysed by demethylmenaquinone methyltransferase / 2-methoxy-6-polyprenyl-1,4-benzoquinol methylase: Lp16_2687.
  D-Fructose 6-phosphate <=> D-Mannose 6-phosphate. D-Mannose 6-phosphate <=> D-Fructose 6-phosphate (R00772, EC 5.3.1.8). Catalysed by mannose-6-phosphate isomerase: Lp16_1875.
  D-Glyceraldehyde 3-phosphate + Pyruvate <=> 1-Deoxy-D-xylulose 5-phosphate. Pyruvate + D-Glyceraldehyde 3-phosphate <=> 1-Deoxy-D-xylulose 5-phosphate + CO2 (R05636, EC 2.2.1.7). Catalysed by 1-deoxy-D-xylulose-5-phosphate synthase: Lp16_2063.
  4-(Cytidine 5'-diphospho)-2-C-methyl-D-erythritol <=> 2-Phospho-4-(cytidine 5'-diphospho)-2-C-methyl-D-erythritol. 4-(Cytidine 5'-diphospho)-2-C-methyl-D-erythritol + ATP <=> 2-Phospho-4-(cytidine 5'-diphospho)-2-C-methyl-D-erythritol + ADP (R05634, EC 2.7.1.148). Catalysed by 4-diphosphocytidyl-2-C-methyl-D-erythritol kinase: Lp16_0414.
  Anthraniloyl-CoA <=> 2-Methylquinolin-4-ol. Anthraniloyl-CoA + 2 Malonyl-CoA <=> 2-Methylquinolin-4-ol + 3 CO2 + 3 CoA (R12049, EC 2.3.1.-). Catalysed by acyl carrier protein: Lp16_1247, Lp16_1283.
  Indoleglycerol phosphate <=> Indole. Indoleglycerol phosphate <=> Indole + D-Glyceraldehyde 3-phosphate (R02340, EC 4.2.1.20). Catalysed by tryptophan synthase alpha chain: Lp16_1270; tryptophan synthase beta chain: Lp16_1269.
  L-Methionine <=> S-Adenosyl-L-methionine. Orthophosphate + Diphosphate + S-Adenosyl-L-methionine <=> ATP + L-Methionine + H2O (R00177, EC 2.5.1.6). Catalysed by S-adenosylmethionine synthetase: Lp16_1005.
  2-Dehydropantoate <=> (R)-Pantoate. (R)-Pantoate + NADP+ <=> 2-Dehydropantoate + NADPH + H+ (R02472, EC 1.1.1.169). Catalysed by 2-dehydropantoate 2-reductase: Lp16_2012, Lp16_2199.
  L-Aspartate <=> beta-Alanine. L-Aspartate <=> beta-Alanine + CO2 (R00489, EC 4.1.1.15). Catalysed by glutamate decarboxylase: Lp16_2680.
  Phenylpyruvate <=> L-Phenylalanine. L-Phenylalanine + 2-Oxoglutarate <=> Phenylpyruvate + L-Glutamate (R00694, EC 2.6.1.9). Catalysed by histidinol-phosphate aminotransferase: Lp16_2024.
  Presqualene diphosphate <=> 4,4'-Diapophytoene. Presqualene diphosphate <=> 4,4'-Diapophytoene + Diphosphate (R09793, EC 2.5.1.96). Catalysed by 4,4'-diapophytoene synthase: Lp16_2569.
  L-Glutamate + L-Cysteine => gamma-L-Glutamyl-L-cysteine. ATP + L-Glutamate + L-Cysteine <=> ADP + Orthophosphate + gamma-L-Glutamyl-L-cysteine (R00894, EC 6.3.2.2). Catalysed by glutamate---cysteine ligase: Lp16_1827, Lp16_1837.
  trans,trans-Farnesyl diphosphate <=> di-trans,poly-cis-Undecaprenyl diphosphate. trans,trans-Farnesyl diphosphate + 8 Isopentenyl diphosphate <=> di-trans,poly-cis-Undecaprenyl diphosphate + 8 Diphosphate (R06447, EC 2.5.1.31). Catalysed by undecaprenyl diphosphate synthase: Lp16_1594.
  Acyl-carrier protein + Malonyl-CoA <=> Malonyl-[acyl-carrier protein]. Malonyl-CoA + Acyl-carrier protein <=> CoA + Malonyl-[acyl-carrier protein] (R01626, EC 2.3.1.39). Catalysed by [acyl-carrier-protein] S-malonyltransferase: Lp16_1284.
  Acetyl-CoA <=> Malonyl-CoA. ATP + Acetyl-CoA + HCO3- <=> ADP + Orthophosphate + Malonyl-CoA (R00742, EC 6.4.1.2). Catalysed by acetyl-CoA carboxylase, biotin carboxylase subunit: Lp16_0512, Lp16_1289; acetyl-CoA carboxylase carboxyl transferase subunit alpha: Lp16_0514, Lp16_1291; acetyl-CoA carboxylase carboxyl transferase subunit beta: Lp16_0513, Lp16_1290; acetyl-CoA carboxylase biotin carboxyl carrier protein: Lp16_0322, Lp16_0511, Lp16_1287.
  Malonyl-CoA <=> Dodecanoyl-[acyl-carrier protein]. Malonyl-CoA + Acetyl-CoA <=> Dodecanoyl-[acyl-carrier protein] (R11671). Catalysed by 3-oxoacyl-[acyl-carrier protein] reductase: Lp16_0142, Lp16_1285, Lp16_2180; enoyl-[acyl-carrier protein] reductase I: Lp16_1292; [acyl-carrier-protein] S-malonyltransferase: Lp16_1284.
  Oxaloacetate <=> Phosphoenolpyruvate. ATP + Oxaloacetate <=> ADP + Phosphoenolpyruvate + CO2 (R00341, EC 4.1.1.49). Catalysed by phosphoenolpyruvate carboxykinase (ATP): Lp16_2678.
  Phosphoenolpyruvate + Glycerone <=> Pyruvate + Glycerone phosphate (R01012, EC 2.7.1.121). Catalysed by phosphoenolpyruvate---glycerone phosphotransferase subunit DhaK: Lp16_0151, Lp16_D011.
  Pyruvate <=> Phosphoenolpyruvate. ATP + Pyruvate + H2O <=> AMP + Phosphoenolpyruvate + Orthophosphate (R00199, EC 2.7.9.2). Catalysed by pyruvate, water dikinase: Lp16_1481.
  Pyruvate <=> Phosphoenolpyruvate. ATP + Pyruvate <=> ADP + Phosphoenolpyruvate (R00200, EC 2.7.1.40). Catalysed by pyruvate kinase: Lp16_1468.
